Pathway: Biosynthesis of cofactors - Corynebacterium striatum
KEGG pathway cstr01240
Organism: Corynebacterium striatum (Prokaryotes > Bacteria > Actinomycetota > Corynebacterium)
Genes are placed on KEGG's reference pathway by orthology. The organism may not use every step.
Class: Pathway map

## Heme biosynthesis, bacteria, glutamyl-tRNA => coproporphyrin III => heme (module M00926, complete in this genome)
1) L-Glutamyl-tRNA(Glu) => (S)-4-Amino-5-oxopentanoate. L-Glutamyl-tRNA(Glu) + NADPH + H+ <=> (S)-4-Amino-5-oxopentanoate + tRNA(Glu) + NADP+ (R04109, EC 1.2.1.70). Catalysed by glutamyl-tRNA reductase: CBE89_12075.
2) (S)-4-Amino-5-oxopentanoate => 5-Aminolevulinate. 5-Aminolevulinate <=> (S)-4-Amino-5-oxopentanoate (R02272, EC 5.4.3.8). Catalysed by glutamate-1-semialdehyde 2,1-aminomutase: CBE89_11980.
3) 5-Aminolevulinate => Porphobilinogen. 2 5-Aminolevulinate <=> Porphobilinogen + 2 H2O (R00036, EC 4.2.1.24). Catalysed by porphobilinogen synthase: CBE89_12060.
4) Porphobilinogen => Hydroxymethylbilane. 4 Porphobilinogen + H2O <=> Hydroxymethylbilane + 4 Ammonia (R00084, EC 2.5.1.61). Catalysed by hydroxymethylbilane synthase: CBE89_12070.
5) Hydroxymethylbilane => Uroporphyrinogen III. Hydroxymethylbilane <=> Uroporphyrinogen III + H2O (R03165, EC 4.2.1.75). Catalysed by uroporphyrinogen III methyltransferase / synthase: CBE89_12065.
6) Uroporphyrinogen III => Coproporphyrinogen III. Uroporphyrinogen III <=> Coproporphyrinogen III + 4 CO2 (R03197, EC 4.1.1.37). Catalysed by uroporphyrinogen decarboxylase: CBE89_12045.
7) Coproporphyrinogen III => Coproporphyrin III. Coproporphyrinogen III + 3 Oxygen <=> Coproporphyrin III + 3 Hydrogen peroxide (R04178, EC 1.3.3.15). Catalysed by protoporphyrinogen/coproporphyrinogen III oxidase: CBE89_12040.
8) Coproporphyrin III => Fe-coproporphyrin III. Fe-coproporphyrin III + 2 H+ <=> Coproporphyrin III + Fe2+ (R11329, EC 4.99.1.9). Catalysed by protoporphyrin/coproporphyrin ferrochelatase: CBE89_07335.
9) Fe-coproporphyrin III => Heme. Fe-coproporphyrin III + 2 Hydrogen peroxide <=> Heme + 2 CO2 + 4 H2O (R11522, EC 1.3.98.5). Catalysed by hydrogen peroxide-dependent heme synthase: CBE89_06360.

## Tetrahydrofolate biosynthesis, GTP => THF (module M00126, complete in this genome)
1) GTP => Formamidopyrimidine nucleoside triphosphate. GTP + H2O <=> Formamidopyrimidine nucleoside triphosphate (R00428, EC 3.5.4.16). Catalysed by GTP cyclohydrolase IA: CBE89_02730.
2) Formamidopyrimidine nucleoside triphosphate => 2,5-Diaminopyrimidine nucleoside triphosphate. Formamidopyrimidine nucleoside triphosphate + H2O <=> 2,5-Diaminopyrimidine nucleoside triphosphate + Formate (R05046, EC 3.5.4.16). Catalysed by GTP cyclohydrolase IA: CBE89_02730.
3) 2,5-Diaminopyrimidine nucleoside triphosphate <=> 2,5-Diamino-6-(5'-triphosphoryl-3',4'-trihydroxy-2'-oxopentyl)-amino-4-oxopyrimidine (R05048, EC 3.5.4.16). Catalysed by GTP cyclohydrolase IA: CBE89_02730.
4) 2,5-Diamino-6-(5'-triphosphoryl-3',4'-trihydroxy-2'-oxopentyl)-amino-4-oxopyrimidine => 7,8-Dihydroneopterin 3'-triphosphate. 7,8-Dihydroneopterin 3'-triphosphate + H2O <=> 2,5-Diamino-6-(5'-triphosphoryl-3',4'-trihydroxy-2'-oxopentyl)-amino-4-oxopyrimidine (R04639, EC 3.5.4.16). Catalysed by GTP cyclohydrolase IA: CBE89_02730.
5) 7,8-Dihydroneopterin 3'-triphosphate => Dihydroneopterin phosphate. Reaction R04638. No gene is listed for this step.
6) Dihydroneopterin phosphate => 7,8-Dihydroneopterin. Reaction R04621. No gene is listed for this step.
  Alternative to steps 5-6: 7,8-Dihydroneopterin 3'-triphosphate => 7,8-Dihydroneopterin. 7,8-Dihydroneopterin 3'-triphosphate + 3 H2O <=> 7,8-Dihydroneopterin + 3 Orthophosphate (R04620, EC 3.1.3.1). Catalysed by alkaline phosphatase: CBE89_01510.
7) 7,8-Dihydroneopterin => 6-(Hydroxymethyl)-7,8-dihydropterin. 7,8-Dihydroneopterin <=> Glycolaldehyde + 6-(Hydroxymethyl)-7,8-dihydropterin (R03504, EC 4.1.2.25). Catalysed by 7,8-dihydroneopterin aldolase/epimerase/oxygenase: CBE89_02740.
8) 6-(Hydroxymethyl)-7,8-dihydropterin => 6-Hydroxymethyl-7,8-dihydropterin diphosphate. ATP + 6-(Hydroxymethyl)-7,8-dihydropterin <=> AMP + 6-Hydroxymethyl-7,8-dihydropterin diphosphate (R03503, EC 2.7.6.3). Catalysed by 2-amino-4-hydroxy-6-hydroxymethyldihydropteridine diphosphokinase: CBE89_02745.
9) From the product of step 7: 6-(Hydroxymethyl)-7,8-dihydropterin => Dihydropteroate. 6-(Hydroxymethyl)-7,8-dihydropterin + 4-Aminobenzoate <=> Dihydropteroate + H2O (R03066, EC 2.5.1.15). Catalysed by dihydropteroate synthase: CBE89_02735.
10) From the product of step 8: 6-Hydroxymethyl-7,8-dihydropterin diphosphate => Dihydropteroate. 6-Hydroxymethyl-7,8-dihydropterin diphosphate + 4-Aminobenzoate <=> Diphosphate + Dihydropteroate (R03067, EC 2.5.1.15). Catalysed by dihydropteroate synthase: CBE89_02735.
11) Dihydropteroate => Dihydrofolate. ATP + Dihydropteroate + L-Glutamate <=> ADP + Orthophosphate + Dihydrofolate (R02237, EC 6.3.2.12, 6.3.2.17). Catalysed by dihydrofolate synthase / folylpolyglutamate synthase: CBE89_03965.
12) Dihydrofolate <=> Tetrahydrofolate. Tetrahydrofolate + NAD+ <=> Dihydrofolate + NADH + H+ (R00936, EC 1.5.1.3). Catalysed by dihydrofolate reductase: CBE89_09545. Alternatively: Tetrahydrofolate + NADP+ <=> Dihydrofolate + NADPH + H+ (R00939, EC 1.5.1.3). Catalysed by dihydrofolate reductase: CBE89_09545.

## Coenzyme A biosynthesis, pantothenate => CoA (module M00120, complete in this genome)
1) Pantothenate => D-4'-Phosphopantothenate. ATP + Pantothenate <=> ADP + D-4'-Phosphopantothenate (R03018, EC 2.7.1.33). Catalysed by type I pantothenate kinase: CBE89_08960.
2) D-4'-Phosphopantothenate => (R)-4'-Phosphopantothenoyl-L-cysteine. CTP + D-4'-Phosphopantothenate + L-Cysteine <=> CMP + Diphosphate + (R)-4'-Phosphopantothenoyl-L-cysteine (R04231, EC 6.3.2.5). Catalysed by phosphopantothenoylcysteine decarboxylase / phosphopantothenate---cysteine ligase: CBE89_07590.
3) (R)-4'-Phosphopantothenoyl-L-cysteine => Pantetheine 4'-phosphate. (R)-4'-Phosphopantothenoyl-L-cysteine <=> Pantetheine 4'-phosphate + CO2 (R03269, EC 4.1.1.36). Catalysed by phosphopantothenoylcysteine decarboxylase / phosphopantothenate---cysteine ligase: CBE89_07590.
4) Pantetheine 4'-phosphate => Dephospho-CoA. ATP + Pantetheine 4'-phosphate <=> Diphosphate + Dephospho-CoA (R03035, EC 2.7.7.3). Catalysed by pantetheine-phosphate adenylyltransferase: CBE89_07670.
5) Dephospho-CoA => CoA. ATP + Dephospho-CoA <=> ADP + CoA (R00130, EC 2.7.1.24). Catalysed by dephospho-CoA kinase: CBE89_06740.

## Biotin biosynthesis, pimeloyl-ACP/CoA => biotin (module M00123, complete in this genome)
1) Pimeloyl-[acyl-carrier protein] => 8-Amino-7-oxononanoate. Pimeloyl-[acyl-carrier protein] + L-Alanine <=> 8-Amino-7-oxononanoate + Acyl-carrier protein + CO2 (R10124, EC 2.3.1.47). Catalysed by 8-amino-7-oxononanoate synthase: CBE89_06155.
2) New starting compound: Pimeloyl-CoA => 8-Amino-7-oxononanoate. Pimeloyl-CoA + L-Alanine <=> 8-Amino-7-oxononanoate + CoA + CO2 (R03210, EC 2.3.1.47). Catalysed by 8-amino-7-oxononanoate synthase: CBE89_06155.
3) 8-Amino-7-oxononanoate => 7,8-Diaminononanoate. S-Adenosyl-L-methionine + 8-Amino-7-oxononanoate <=> S-Adenosyl-4-methylthio-2-oxobutanoate + 7,8-Diaminononanoate (R03231, EC 2.6.1.62). Catalysed by adenosylmethionine---8-amino-7-oxononanoate aminotransferase: CBE89_00685.
4) 7,8-Diaminononanoate => Dethiobiotin. ATP + 7,8-Diaminononanoate + CO2 <=> ADP + Orthophosphate + Dethiobiotin (R03182, EC 6.3.3.3). Catalysed by dethiobiotin synthetase: CBE89_00690.
5) Dethiobiotin => Biotin. Dethiobiotin + Sulfur donor + 2 S-Adenosyl-L-methionine + 2 e- + 2 H+ <=> Biotin + 2 L-Methionine + 2 5'-Deoxyadenosine (R01078, EC 2.8.1.6). Catalysed by biotin synthase: CBE89_00600.

## Adenine ribonucleotide biosynthesis, IMP => ADP,ATP (module M00049, complete in this genome)
1) IMP => N6-(1,2-Dicarboxyethyl)-AMP. GTP + IMP + L-Aspartate <=> GDP + Orthophosphate + N6-(1,2-Dicarboxyethyl)-AMP (R01135, EC 6.3.4.4). Catalysed by adenylosuccinate synthase: CBE89_02485.
2) N6-(1,2-Dicarboxyethyl)-AMP => AMP. N6-(1,2-Dicarboxyethyl)-AMP <=> Fumarate + AMP (R01083, EC 4.3.2.2). Catalysed by adenylosuccinate lyase: CBE89_03030.
3) AMP => ADP. ATP + AMP <=> 2 ADP (R00127, EC 2.7.4.3). Catalysed by adenylate kinase: CBE89_11520.
4) ADP => ATP. ATP + NDP <=> ADP + Nucleoside triphosphate (R00331, EC 2.7.4.6). Catalysed by nucleoside-diphosphate kinase: CBE89_03990.

## C1-unit interconversion, prokaryotes (module M00140, complete in this genome)
1) Tetrahydrofolate => 5,10-Methylenetetrahydrofolate. 5,10-Methylenetetrahydrofolate + Glycine + H2O <=> Tetrahydrofolate + L-Serine (R00945, EC 2.1.2.1). Catalysed by glycine hydroxymethyltransferase: CBE89_08955.
2) 5,10-Methylenetetrahydrofolate <=> 5,10-Methenyltetrahydrofolate. 5,10-Methylenetetrahydrofolate + NADP+ <=> 5,10-Methenyltetrahydrofolate + NADPH (R01220, EC 1.5.1.5). Catalysed by methylenetetrahydrofolate dehydrogenase (NADP+) / methenyltetrahydrofolate cyclohydrolase: CBE89_11110.
3) 5,10-Methenyltetrahydrofolate <=> 10-Formyltetrahydrofolate. 5,10-Methenyltetrahydrofolate + H2O <=> 10-Formyltetrahydrofolate + H+ (R01655, EC 3.5.4.9). Catalysed by methylenetetrahydrofolate dehydrogenase (NADP+) / methenyltetrahydrofolate cyclohydrolase: CBE89_11110.
4) 10-Formyltetrahydrofolate => Tetrahydrofolate. Tetrahydrofolate + Formate + ATP <=> ADP + Orthophosphate + 10-Formyltetrahydrofolate (R00943, EC 6.3.4.3). Catalysed by formate--tetrahydrofolate ligase: CBE89_07225.

## Lipoic acid biosynthesis, plants and bacteria, octanoyl-ACP => dihydrolipoyl-E2/H (module M00881, complete in this genome)
1) Octanoyl-[acp] => [Lipoyl-carrier protein E2]-N6-octanoyl-L-lysine. Reaction R12427. No gene is listed for this step.
2) [Lipoyl-carrier protein E2]-N6-octanoyl-L-lysine => Enzyme N6-(dihydrolipoyl)lysine. [Lipoyl-carrier protein E2]-N6-octanoyl-L-lysine + [Fe-S] cluster scaffold protein carrying a [4Fe-4S]2+ cluster + 2 S-Adenosyl-L-methionine + 2 Reduced [2Fe-2S] ferredoxin + 8 H+ <=> Enzyme N6-(dihydrolipoyl)lysine + [Fe-S] cluster scaffold protein + 2 Hydrogen sulfide + 4 Fe2+ + 2 L-Methionine + 2 5'-Deoxyadenosine + 2 Oxidized [2Fe-2S] ferredoxin (R12423, EC 2.8.1.8). Catalysed by lipoyl synthase: CBE89_04875.
3) From the substrate of step 1: Octanoyl-[acp] => [Glycine cleavage system H]-N6-octanoyl-L-lysine. Reaction R12428. No gene is listed for this step.
4) [Glycine cleavage system H]-N6-octanoyl-L-lysine => Dihydrolipoylprotein. [Glycine cleavage system H]-N6-octanoyl-L-lysine + [Fe-S] cluster scaffold protein carrying a [4Fe-4S]2+ cluster + 2 S-Adenosyl-L-methionine + 2 Reduced [2Fe-2S] ferredoxin + 8 H+ <=> Dihydrolipoylprotein + [Fe-S] cluster scaffold protein + 2 Hydrogen sulfide + 4 Fe2+ + 2 L-Methionine + 2 5'-Deoxyadenosine + 2 Oxidized [2Fe-2S] ferredoxin (R12424, EC 2.8.1.8). Catalysed by lipoyl synthase: CBE89_04875.

## Heme biosynthesis, plants and bacteria, glutamate => heme (module M00121, partly present)
1) L-Glutamate => L-Glutamyl-tRNA(Glu). tRNA(Glu) + L-Glutamate + ATP <=> L-Glutamyl-tRNA(Glu) + Diphosphate + AMP (R05578, EC 6.1.1.17). Catalysed by glutamyl-tRNA synthetase: CBE89_07780, CBE89_12960.
2) L-Glutamyl-tRNA(Glu) => (S)-4-Amino-5-oxopentanoate. Reaction R04109 (CBE89_12075), as in step 1 of module M00926.
3) (S)-4-Amino-5-oxopentanoate => 5-Aminolevulinate. Reaction R02272 (CBE89_11980), as in step 2 of module M00926.
4) 5-Aminolevulinate => Porphobilinogen. Reaction R00036 (CBE89_12060), as in step 3 of module M00926.
5) Porphobilinogen => Hydroxymethylbilane. Reaction R00084 (CBE89_12070), as in step 4 of module M00926.
6) Hydroxymethylbilane => Uroporphyrinogen III. Reaction R03165 (CBE89_12065), as in step 5 of module M00926.
7) Uroporphyrinogen III => Coproporphyrinogen III. Reaction R03197 (CBE89_12045), as in step 6 of module M00926.
8) Coproporphyrinogen III => Protoporphyrinogen IX. Reaction R03220 or R06895. No gene is listed for this step.
9) Protoporphyrinogen IX => Protoporphyrin. Protoporphyrinogen IX + 3 Oxygen <=> Protoporphyrin + 3 Hydrogen peroxide (R03222, EC 1.3.3.4). Catalysed by protoporphyrinogen/coproporphyrinogen III oxidase: CBE89_12040.
10) Protoporphyrin => Heme. Protoporphyrin + Fe2+ <=> Heme + 2 H+ (R00310, EC 4.98.1.1). Catalysed by protoporphyrin/coproporphyrin ferrochelatase: CBE89_07335.

## Riboflavin biosynthesis, plants and bacteria, GTP => riboflavin/FMN/FAD (module M00125, partly present)
1) GTP => 2,5-Diamino-6-(5-phospho-D-ribosylamino)pyrimidin-4(3H)-one. GTP + 4 H2O <=> Formate + 2,5-Diamino-6-(5-phospho-D-ribosylamino)pyrimidin-4(3H)-one + 2 Orthophosphate (R00425, EC 3.5.4.25). Catalysed by 3,4-dihydroxy 2-butanone 4-phosphate synthase / GTP cyclohydrolase II: CBE89_07545.
2) 2,5-Diamino-6-(5-phospho-D-ribosylamino)pyrimidin-4(3H)-one => 5-Amino-6-(5'-phosphoribosylamino)uracil. 2,5-Diamino-6-(5-phospho-D-ribosylamino)pyrimidin-4(3H)-one + H2O <=> 5-Amino-6-(5'-phosphoribosylamino)uracil + Ammonia (R03459, EC 3.5.4.26). Catalysed by diaminohydroxyphosphoribosylaminopyrimidine deaminase / 5-amino-6-(5-phosphoribosylamino)uracil reductase: CBE89_07555.
3) 5-Amino-6-(5'-phosphoribosylamino)uracil => 5-Amino-6-(5'-phospho-D-ribitylamino)uracil. 5-Amino-6-(5'-phospho-D-ribitylamino)uracil + NADP+ <=> 5-Amino-6-(5'-phosphoribosylamino)uracil + NADPH + H+ (R03458, EC 1.1.1.193). Catalysed by diaminohydroxyphosphoribosylaminopyrimidine deaminase / 5-amino-6-(5-phosphoribosylamino)uracil reductase: CBE89_07555.
4) 5-Amino-6-(5'-phospho-D-ribitylamino)uracil => 5-Amino-6-(1-D-ribitylamino)uracil. Reaction R07280. No gene is listed for this step.
5) New starting compound: D-Ribulose 5-phosphate => L-3,4-Dihydroxybutan-2-one 4-phosphate. D-Ribulose 5-phosphate <=> L-3,4-Dihydroxybutan-2-one 4-phosphate + Formate (R07281, EC 4.1.99.12). Catalysed by 3,4-dihydroxy 2-butanone 4-phosphate synthase / GTP cyclohydrolase II: CBE89_07545.
6) 5-Amino-6-(1-D-ribitylamino)uracil + L-3,4-Dihydroxybutan-2-one 4-phosphate => 6,7-Dimethyl-8-(D-ribityl)lumazine. 5-Amino-6-(1-D-ribitylamino)uracil + L-3,4-Dihydroxybutan-2-one 4-phosphate <=> 6,7-Dimethyl-8-(D-ribityl)lumazine + 2 H2O + Orthophosphate (R04457, EC 2.5.1.78). Catalysed by 6,7-dimethyl-8-ribityllumazine synthase: CBE89_07540.
7) 6,7-Dimethyl-8-(D-ribityl)lumazine => Riboflavin. 2 6,7-Dimethyl-8-(D-ribityl)lumazine <=> Riboflavin + 5-Amino-6-(1-D-ribitylamino)uracil (R00066, EC 2.5.1.9). Catalysed by riboflavin synthase: CBE89_07550.
8) Riboflavin => FMN. ATP + Riboflavin <=> ADP + FMN (R00549, EC 2.7.1.26). Catalysed by riboflavin kinase / FMN adenylyltransferase: CBE89_05805.
9) FMN => FAD. ATP + FMN <=> Diphosphate + FAD (R00161, EC 2.7.7.2). Catalysed by riboflavin kinase / FMN adenylyltransferase: CBE89_05805.

## De novo pyrimidine biosynthesis, glutamine (+ PRPP) => UMP (module M00051, partly present)
1) L-Glutamine => Carbamoyl phosphate. 2 ATP + L-Glutamine + HCO3- + H2O <=> 2 ADP + Orthophosphate + L-Glutamate + Carbamoyl phosphate (R00575, EC 6.3.5.5). Catalysed by carbamoyl-phosphate synthase large subunit: carB (CBE89_07615); carbamoyl-phosphate synthase small subunit: CBE89_07620.
2) Carbamoyl phosphate => N-Carbamoyl-L-aspartate. Carbamoyl phosphate + L-Aspartate <=> Orthophosphate + N-Carbamoyl-L-aspartate (R01397, EC 2.1.3.2). Catalysed by aspartate carbamoyltransferase catalytic subunit: CBE89_07630.
3) N-Carbamoyl-L-aspartate => (S)-Dihydroorotate. (S)-Dihydroorotate + H2O <=> N-Carbamoyl-L-aspartate (R01993, EC 3.5.2.3). Catalysed by dihydroorotase: pyrC (CBE89_07625).
4) (S)-Dihydroorotate => Orotate. (S)-Dihydroorotate + Quinone <=> Orotate + Hydroquinone (R01868, EC 1.3.5.2). Catalysed by dihydroorotate dehydrogenase: CBE89_07275.
5) Orotate + 5-Phospho-alpha-D-ribose 1-diphosphate => Orotidine 5'-phosphate. Orotidine 5'-phosphate + Diphosphate <=> Orotate + 5-Phospho-alpha-D-ribose 1-diphosphate (R01870, EC 2.4.2.10). Catalysed by orotate phosphoribosyltransferase: CBE89_02450.
6) Orotidine 5'-phosphate => UMP. Orotidine 5'-phosphate <=> UMP + CO2 (R00965, EC 4.1.1.23). Catalysed by orotidine-5'-phosphate decarboxylase: CBE89_07610.

## Menaquinone biosynthesis, chorismate (+ polyprenyl-PP) => menaquinol (module M00116, partly present)
1) Chorismate <=> Isochorismate. Reaction R01717. No gene is listed for this step.
2) Isochorismate => 2-Succinyl-5-enolpyruvyl-6-hydroxy-3-cyclohexene-1-carboxylate. Isochorismate + 2-Oxoglutarate <=> 2-Succinyl-5-enolpyruvyl-6-hydroxy-3-cyclohexene-1-carboxylate + CO2 (R08165, EC 2.2.1.9). Catalysed by 2-succinyl-5-enolpyruvyl-6-hydroxy-3-cyclohexene-1-carboxylate synthase: CBE89_11865.
3) 2-Succinyl-5-enolpyruvyl-6-hydroxy-3-cyclohexene-1-carboxylate => (1R,6R)-6-Hydroxy-2-succinylcyclohexa-2,4-diene-1-carboxylate. Reaction R08166. No gene is listed for this step.
4) (1R,6R)-6-Hydroxy-2-succinylcyclohexa-2,4-diene-1-carboxylate => 2-Succinylbenzoate. 2-Succinylbenzoate + H2O <=> (1R,6R)-6-Hydroxy-2-succinylcyclohexa-2,4-diene-1-carboxylate (R04031, EC 4.2.1.113). Catalysed by o-succinylbenzoate synthase: CBE89_11880.
5) 2-Succinylbenzoate => 2-Succinylbenzoyl-CoA. ATP + 2-Succinylbenzoate + CoA <=> AMP + Diphosphate + 2-Succinylbenzoyl-CoA (R04030, EC 6.2.1.26). Catalysed by o-succinylbenzoate---CoA ligase: CBE89_11920.
6) 2-Succinylbenzoyl-CoA => 1,4-Dihydroxy-2-naphthoyl-CoA. 2-Succinylbenzoyl-CoA <=> 1,4-Dihydroxy-2-naphthoyl-CoA + H2O (R07263, EC 4.1.3.36). Catalysed by naphthoate synthase: CBE89_11890.
7) 1,4-Dihydroxy-2-naphthoyl-CoA => 1,4-Dihydroxy-2-naphthoate. Reaction R07262. No gene is listed for this step.
8) 1,4-Dihydroxy-2-naphthoate + all-trans-Polyprenyl diphosphate => Demethylmenaquinol. all-trans-Polyprenyl diphosphate + 1,4-Dihydroxy-2-naphthoate <=> Demethylmenaquinol + Diphosphate + CO2 (R10757, EC 2.5.1.74). Catalysed by 1,4-dihydroxy-2-naphthoate polyprenyltransferase: CBE89_11930.
9) Demethylmenaquinol => Menaquinol. Demethylmenaquinol + S-Adenosyl-L-methionine <=> Menaquinol + S-Adenosyl-L-homocysteine (R09736, EC 2.1.1.163). Catalysed by demethylmenaquinone methyltransferase / 2-methoxy-6-polyprenyl-1,4-benzoquinol methylase: CBE89_11850.

## Thiamine biosynthesis, prokaryotes, AIR (+ DXP/glycine) => TMP/TPP (module M00895, partly present)
1) Sulfur-carrier protein => Adenylyl-[sulfur-carrier protein]. Reaction R07459. No gene is listed for this step.
2) Adenylyl-[sulfur-carrier protein] => Thiocarboxy-[sulfur-carrier protein]. Reaction R07461. No gene is listed for this step.
3) New starting compound: Glycine => Iminoglycine. Glycine + Oxygen <=> Iminoglycine + Hydrogen peroxide (R07463, EC 1.4.3.19). Catalysed by glycine oxidase: CBE89_05550.
4) 1-Deoxy-D-xylulose 5-phosphate + Iminoglycine + Thiocarboxy-[sulfur-carrier protein] => 2-[(2R,5Z)-2-Carboxy-4-methylthiazol-5(2H)-ylidene]ethyl phosphate. 1-Deoxy-D-xylulose 5-phosphate + Iminoglycine + Thiocarboxy-[sulfur-carrier protein] <=> 2-[(2R,5Z)-2-Carboxy-4-methylthiazol-5(2H)-ylidene]ethyl phosphate + Sulfur-carrier protein + 2 H2O (R10247, EC 2.8.1.10). Catalysed by thiazole synthase: CBE89_05540.
5) 2-[(2R,5Z)-2-Carboxy-4-methylthiazol-5(2H)-ylidene]ethyl phosphate => 2-(2-Carboxy-4-methylthiazol-5-yl)ethyl phosphate. Reaction R09977. No gene is listed for this step.
6) New starting compound: Aminoimidazole ribotide => 4-Amino-2-methyl-5-(phosphooxymethyl)pyrimidine. Aminoimidazole ribotide + S-Adenosyl-L-methionine <=> 4-Amino-2-methyl-5-(phosphooxymethyl)pyrimidine + 5'-Deoxyadenosine + L-Methionine + Formate + CO (R03472, EC 4.1.99.17). Catalysed by phosphomethylpyrimidine synthase: CBE89_05560.
7) 4-Amino-2-methyl-5-(phosphooxymethyl)pyrimidine => 4-Amino-5-hydroxymethyl-2-methylpyrimidine diphosphate. ATP + 4-Amino-2-methyl-5-(phosphooxymethyl)pyrimidine <=> ADP + 4-Amino-5-hydroxymethyl-2-methylpyrimidine diphosphate (R04509, EC 2.7.4.7). Catalysed by hydroxymethylpyrimidine/phosphomethylpyrimidine kinase: CBE89_07095.
8) 4-Amino-5-hydroxymethyl-2-methylpyrimidine diphosphate + 2-(2-Carboxy-4-methylthiazol-5-yl)ethyl phosphate => Thiamin monophosphate. 4-Amino-5-hydroxymethyl-2-methylpyrimidine diphosphate + 2-(2-Carboxy-4-methylthiazol-5-yl)ethyl phosphate <=> Thiamin monophosphate + Diphosphate + CO2 (R10712, EC 2.5.1.3). Catalysed by thiamine-phosphate pyrophosphorylase: CBE89_05555.
9) Thiamin monophosphate => Thiamin diphosphate. ATP + Thiamin monophosphate <=> ADP + Thiamin diphosphate (R00617, EC 2.7.4.16). Catalysed by thiamine-monophosphate kinase: CBE89_07700.

## Pantothenate biosynthesis, valine/L-aspartate => pantothenate (module M00119, partly present)
1) L-Valine <=> 3-Methyl-2-oxobutanoic acid. L-Valine + 2-Oxoglutarate <=> 3-Methyl-2-oxobutanoic acid + L-Glutamate (R01214, EC 2.6.1.42). Catalysed by branched-chain amino acid aminotransferase: CBE89_04920.
2) 3-Methyl-2-oxobutanoic acid => 2-Dehydropantoate. 5,10-Methylenetetrahydrofolate + 3-Methyl-2-oxobutanoic acid + H2O <=> Tetrahydrofolate + 2-Dehydropantoate (R01226, EC 2.1.2.11). Catalysed by 3-methyl-2-oxobutanoate hydroxymethyltransferase: CBE89_03955.
3) 2-Dehydropantoate => (R)-Pantoate. (R)-Pantoate + NADP+ <=> 2-Dehydropantoate + NADPH + H+ (R02472, EC 1.1.1.169). Catalysed by 2-dehydropantoate 2-reductase: CBE89_02770.
4) New starting compound: L-Aspartate => beta-Alanine. Reaction R00489. No gene is listed for this step.
5) (R)-Pantoate + beta-Alanine => Pantothenate. ATP + (R)-Pantoate + beta-Alanine <=> AMP + Diphosphate + Pantothenate (R02473, EC 6.3.2.1). Catalysed by pantoate--beta-alanine ligase: CBE89_02765, CBE89_03950.

## Molybdenum cofactor biosynthesis, GTP => molybdenum cofactor (module M00880, partly present)
1) GTP => (8S)-3',8-Cyclo-7,8-dihydroguanosine 5'-triphosphate. GTP + S-Adenosyl-L-methionine + Reduced acceptor <=> (8S)-3',8-Cyclo-7,8-dihydroguanosine 5'-triphosphate + 5'-Deoxyadenosine + L-Methionine + Acceptor (R09394, EC 4.1.99.22). Catalysed by GTP 3',8-cyclase: CBE89_08220.
2) (8S)-3',8-Cyclo-7,8-dihydroguanosine 5'-triphosphate => Precursor Z. (8S)-3',8-Cyclo-7,8-dihydroguanosine 5'-triphosphate + H2O <=> Precursor Z + Diphosphate (R11372, EC 4.6.1.17). Catalysed by cyclic pyranopterin monophosphate synthase: CBE89_08230.
3) Precursor Z => Molybdopterin. Precursor Z + 2 Thiocarboxy-[sulfur-carrier protein] <=> Molybdopterin + 2 Sulfur-carrier protein (R09395, EC 2.8.1.12). Catalysed by molybdopterin synthase catalytic subunit: CBE89_00295.
4) Molybdopterin => Adenylated molybdopterin. Reaction R09726. No gene is listed for this step.
5) Adenylated molybdopterin => Molybdoenzyme molybdenum cofactor. Adenylated molybdopterin + Molybdate <=> Molybdoenzyme molybdenum cofactor + AMP + H2O (R09735, EC 2.10.1.1). Catalysed by molybdopterin molybdotransferase: CBE89_00285, CBE89_08225, CBE89_09345.

## Pyrimidine ribonucleotide biosynthesis, UMP => UDP/UTP,CDP/CTP (module M00052, partly present)
1) UMP <=> UDP. ATP + UMP <=> ADP + UDP (R00158, EC 2.7.4.22). Catalysed by uridylate kinase: CBE89_05630.
2) UDP <=> UTP. ATP + UDP <=> ADP + UTP (R00156, EC 2.7.4.6). Catalysed by nucleoside-diphosphate kinase: CBE89_03990.
3) UTP => CTP. Reaction R00571 or R00573. No gene is listed for this step.
4) CTP <=> CDP. ATP + CDP <=> ADP + CTP (R00570, EC 2.7.4.6). Catalysed by nucleoside-diphosphate kinase: CBE89_03990.

## Further reactions
  Uroporphyrinogen III => Precorrin 2. 2 S-Adenosyl-L-methionine + Uroporphyrinogen III <=> 2 S-Adenosyl-L-homocysteine + Precorrin 2 (R03194, EC 2.1.1.107). Catalysed by uroporphyrin-III C-methyltransferase: CBE89_10205; uroporphyrinogen III methyltransferase / synthase: CBE89_12065.
  Precorrin 3A => Precorrin 3B. Precorrin 3A + Oxygen + NADH + H+ <=> Precorrin 3B + NAD+ + H2O (R05217, EC 1.14.13.83). Catalysed by precorrin-3B synthase: CBE89_07150.
  3-Ketoglutaryl-[acp] methyl ester => 3-Hydroxyglutaryl-[acp] methyl ester. 3-Ketoglutaryl-[acp] methyl ester + NADPH + H+ <=> 3-Hydroxyglutaryl-[acp] methyl ester + NADP+ (R10116, EC 1.1.1.100). Catalysed by 3-oxoacyl-[acyl-carrier protein] reductase: CBE89_03075, CBE89_03925.
  3-Ketopimeloyl-[acp] methyl ester => 3-Hydroxypimeloyl-[acp] methyl ester. 3-Ketopimeloyl-[acp] methyl ester + NADPH + H+ <=> 3-Hydroxypimeloyl-[acp] methyl ester + NADP+ (R10120, EC 1.1.1.100). Catalysed by 3-oxoacyl-[acyl-carrier protein] reductase: CBE89_03075, CBE89_03925.
  2-Methoxy-6-all-trans-polyprenyl-1,4-benzoquinol => 5-Methoxy-2-methyl-3-(all-trans-polyprenyl)benzene-1,4-diol. S-Adenosyl-L-methionine + 2-Methoxy-6-all-trans-polyprenyl-1,4-benzoquinol <=> S-Adenosyl-L-homocysteine + 5-Methoxy-2-methyl-3-(all-trans-polyprenyl)benzene-1,4-diol (R09737, EC 2.1.1.201). Catalysed by demethylmenaquinone methyltransferase / 2-methoxy-6-polyprenyl-1,4-benzoquinol methylase: CBE89_11850.
  Dimethylbenzimidazole => N1-(5-Phospho-alpha-D-ribosyl)-5,6-dimethylbenzimidazole. Nicotinate D-ribonucleotide + Dimethylbenzimidazole <=> Nicotinate + N1-(5-Phospho-alpha-D-ribosyl)-5,6-dimethylbenzimidazole + H+ (R04148, EC 2.4.2.21). Catalysed by nicotinate-nucleotide--dimethylbenzimidazole phosphoribosyltransferase: CBE89_04925.
  N1-(5-Phospho-alpha-D-ribosyl)-5,6-dimethylbenzimidazole => alpha-Ribazole. N1-(5-Phospho-alpha-D-ribosyl)-5,6-dimethylbenzimidazole + H2O <=> alpha-Ribazole + Orthophosphate (R04594, EC 3.1.3.73). Catalysed by ribonuclease H / adenosylcobalamin/alpha-ribazole phosphatase: CBE89_04715.
  Nicotinate D-ribonucleotide => Deamino-NAD+. ATP + Nicotinate D-ribonucleotide <=> Diphosphate + Deamino-NAD+ (R03005, EC 2.7.7.18). Catalysed by nicotinate-nucleotide adenylyltransferase: CBE89_04085.
  Deamino-NAD+ => NAD+. ATP + Deamino-NAD+ + Ammonia <=> AMP + Diphosphate + NAD+ (R00189, EC 6.3.1.5). Catalysed by NAD+ synthase: CBE89_03315.
  D-Fructose 6-phosphate => D-Mannose 6-phosphate. D-Mannose 6-phosphate <=> D-Fructose 6-phosphate (R00772, EC 5.3.1.8). Catalysed by mannose-6-phosphate isomerase: CBE89_10195.
  D-Mannose 1-phosphate => GDP-mannose. GTP + D-Mannose 1-phosphate <=> Diphosphate + GDP-mannose (R00885, EC 2.7.7.13). Catalysed by mannose-1-phosphate guanylyltransferase: CBE89_10255.
  D-Glucose 1-phosphate => UDP-glucose. UTP + D-Glucose 1-phosphate <=> Diphosphate + UDP-glucose (R00289, EC 2.7.7.9). Catalysed by UTP--glucose-1-phosphate uridylyltransferase: CBE89_09350.
  UDP-glucose => UDP-glucuronate. UDP-glucose + H2O + 2 NAD+ <=> UDP-glucuronate + 2 NADH + 2 H+ (R00286, EC 1.1.1.22). Catalysed by UDPglucose 6-dehydrogenase: CBE89_02265.
  2-Oxo-3-hydroxy-4-phosphobutanoate <=> O-Phospho-4-hydroxy-L-threonine. O-Phospho-4-hydroxy-L-threonine + 2-Oxoglutarate <=> 2-Oxo-3-hydroxy-4-phosphobutanoate + L-Glutamate (R05085, EC 2.6.1.52). Catalysed by phosphoserine aminotransferase: CBE89_09610.
  Thiamin monophosphate => Thiamine. Thiamin monophosphate + H2O <=> Thiamine + Orthophosphate (R02135, EC 3.1.3.1). Catalysed by alkaline phosphatase: CBE89_01510.
  Pimelate => Pimeloyl-CoA. ATP + Pimelate + CoA <=> AMP + Diphosphate + Pimeloyl-CoA (R03209, EC 6.2.1.14). Catalysed by 6-carboxyhexanoate--CoA ligase: CBE89_06150.
  8-Amino-7-(carboxyamino)nonanoate => Dethiobiotin. 8-Amino-7-(carboxyamino)nonanoate + ATP <=> Dethiobiotin + ADP + Orthophosphate (R12934, EC 6.3.3.3). Catalysed by dethiobiotin synthetase: CBE89_00690.
  Fe-coproporphyrin III => Heme. Fe-coproporphyrin III + 2 S-Adenosyl-L-methionine <=> Heme + 2 CO2 + 2 5'-Deoxyadenosine + 2 L-Methionine (R12002, EC 1.3.98.6). Catalysed by AdoMet-dependent heme synthase: CBE89_05485.
  D-Ribose 5-phosphate + D-Glyceraldehyde 3-phosphate + L-Glutamine => Pyridoxal phosphate. D-Ribose 5-phosphate + D-Glyceraldehyde 3-phosphate + L-Glutamine <=> Pyridoxal phosphate + L-Glutamate + 3 H2O + Orthophosphate (R10089, EC 4.3.3.6). Catalysed by pyridoxal 5'-phosphate synthase pdxS subunit: CBE89_11045; pyridoxal 5'-phosphate synthase pdxT subunit: CBE89_11040.
  Chorismate => 4-Amino-4-deoxychorismate. Chorismate + L-Glutamine <=> 4-Amino-4-deoxychorismate + L-Glutamate (R01716, EC 2.6.1.85). Catalysed by para-aminobenzoate synthetase: CBE89_08950.
  4-Amino-4-deoxychorismate => 4-Aminobenzoate. 4-Amino-4-deoxychorismate <=> 4-Aminobenzoate + Pyruvate (R05553, EC 4.1.3.38). Catalysed by 4-amino-4-deoxychorismate lyase: CBE89_03115.
  Heme => Heme O. Heme + H2O + trans,trans-Farnesyl diphosphate <=> Heme O + Diphosphate (R07411, EC 2.5.1.141). Catalysed by heme o synthase: CBE89_07465.
  GTP => 7,8-Dihydroneopterin 3'-triphosphate. GTP + H2O <=> 7,8-Dihydroneopterin 3'-triphosphate + Formate (R00424, EC 3.5.4.16). Catalysed by GTP cyclohydrolase IA: CBE89_02730.
  4-Methyl-5-(2-phosphooxyethyl)thiazole + 4-Amino-5-hydroxymethyl-2-methylpyrimidine diphosphate => Thiamin monophosphate. 4-Amino-5-hydroxymethyl-2-methylpyrimidine diphosphate + 4-Methyl-5-(2-phosphooxyethyl)thiazole <=> Diphosphate + Thiamin monophosphate (R03223, EC 2.5.1.3). Catalysed by thiamine-phosphate pyrophosphorylase: CBE89_05555.
  NAD+ => NADP+. ATP + NAD+ <=> ADP + NADP+ (R00104, EC 2.7.1.23). Catalysed by NAD+ kinase: CBE89_06910.
  Dihydrofolate <=> Folate. Dihydrofolate + NAD+ <=> Folate + NADH + H+ (R02235, EC 1.5.1.3). Catalysed by dihydrofolate reductase: CBE89_09545.
  Folate => Tetrahydrofolate. Tetrahydrofolate + 2 NAD+ <=> Folate + 2 NADH + 2 H+ (R00937, EC 1.5.1.3). Catalysed by dihydrofolate reductase: CBE89_09545.
  Tetrahydrofolate <=> THF-L-glutamate. ATP + Tetrahydrofolate + L-Glutamate <=> ADP + Orthophosphate + THF-L-glutamate (R00942, EC 6.3.2.17). Catalysed by dihydrofolate synthase / folylpolyglutamate synthase: CBE89_03965.
  Folate => Tetrahydrofolate. Tetrahydrofolate + 2 NADP+ <=> Folate + 2 NADPH + 2 H+ (R00940, EC 1.5.1.3). Catalysed by dihydrofolate reductase: CBE89_09545.
  Dihydrofolate <=> Folate. Dihydrofolate + NADP+ <=> Folate + NADPH + H+ (R02236, EC 1.5.1.3). Catalysed by dihydrofolate reductase: CBE89_09545.
  4-Amino-5-hydroxymethyl-2-methylpyrimidine => 4-Amino-2-methyl-5-(phosphooxymethyl)pyrimidine. ATP + 4-Amino-5-hydroxymethyl-2-methylpyrimidine <=> ADP + 4-Amino-2-methyl-5-(phosphooxymethyl)pyrimidine (R03471, EC 2.7.1.49). Catalysed by hydroxymethylpyrimidine/phosphomethylpyrimidine kinase: CBE89_07095.
  Enzyme N6-(dihydrolipoyl)lysine <=> Enzyme N6-(lipoyl)lysine. Enzyme N6-(dihydrolipoyl)lysine + NAD+ <=> Enzyme N6-(lipoyl)lysine + NADH + H+ (R07618, EC 1.8.1.4). Catalysed by dihydrolipoyl dehydrogenase: CBE89_12460.
  Pyridoxal <=> Pyridoxal phosphate. ATP + Pyridoxal <=> ADP + Pyridoxal phosphate (R00174, EC 2.7.1.35). Catalysed by pyridoxine kinase: CBE89_04360.
  L-Methionine => S-Adenosyl-L-methionine. Orthophosphate + Diphosphate + S-Adenosyl-L-methionine <=> ATP + L-Methionine + H2O (R00177, EC 2.5.1.6). Catalysed by S-adenosylmethionine synthetase: CBE89_07585.
  Nicotinamide => Nicotinate. Nicotinamide + H2O <=> Nicotinate + Ammonia (R01268, EC 3.5.1.19). Catalysed by nicotinamidase/pyrazinamidase: CBE89_03525.
  Nicotinate => Nicotinate D-ribonucleotide. Nicotinate D-ribonucleotide + Diphosphate + ADP + Orthophosphate <=> Nicotinate + 5-Phospho-alpha-D-ribose 1-diphosphate + ATP + H2O + H+ (R01724, EC 6.3.4.21). Catalysed by nicotinate phosphoribosyltransferase: CBE89_03375.
  Pyridoxine <=> Pyridoxine phosphate. ATP + Pyridoxine <=> ADP + Pyridoxine phosphate (R01909, EC 2.7.1.35). Catalysed by pyridoxine kinase: CBE89_04360.
  L-Cysteine => [Enzyme]-S-sulfanylcysteine. [Enzyme]-cysteine + L-Cysteine <=> [Enzyme]-S-sulfanylcysteine + L-Alanine (R07460, EC 2.8.1.7). Catalysed by cysteine desulfurase: CBE89_08070.
  Octanoic acid => [Lipoyl-carrier protein E2]-N6-octanoyl-L-lysine. ATP + Octanoic acid + Lipoyl-carrier protein E2 <=> [Lipoyl-carrier protein E2]-N6-octanoyl-L-lysine + AMP + Diphosphate (R12429, EC 6.3.1.20). Catalysed by lipoate---protein ligase: CBE89_08775.
  7,8-Dihydrobiopterin => Tetrahydrobiopterin. Tetrahydrobiopterin + NADP+ <=> 7,8-Dihydrobiopterin + NADPH + H+ (R11765, EC 1.5.1.3). Catalysed by dihydrofolate reductase: CBE89_09545.
  THF-polyglutamate <=> THF-polyglutamate. ATP + THF-polyglutamate(n) + L-Glutamate <=> ADP + Orthophosphate + THF-polyglutamate(n+1) (R04241, EC 6.3.2.17). Catalysed by dihydrofolate synthase / folylpolyglutamate synthase: CBE89_03965.

## Modules complete in this genome
  Tetrahydrofolate biosynthesis, GTP => THF (M00126)
  Adenine ribonucleotide biosynthesis, IMP => ADP,ATP (M00049)
  C1-unit interconversion, prokaryotes (M00140)
  Coenzyme A biosynthesis, pantothenate => CoA (M00120)
  Biotin biosynthesis, pimeloyl-ACP/CoA => biotin (M00123)
  Biotin biosynthesis, BioW pathway, pimelate => pimeloyl-CoA => biotin (M00577)
  Lipoic acid biosynthesis, plants and bacteria, octanoyl-ACP => dihydrolipoyl-E2/H (M00881)
  Heme biosynthesis, bacteria, glutamyl-tRNA => coproporphyrin III => heme (M00926)
  Pyridoxal phosphate biosynthesis, R5P + glyceraldehyde-3P + glutamine => pyridoxal-P (M00916)
